Model Exported from COBRA Toolbox (emilpaulitz/PCM): Starch and sucrose metabolism
Organism: an organism or community that the file does not name
51 reactions and 24 genes.

reaction | equation | compartment | EC | gene rule | PMID
trehalose-6-phosphate phosphohydrolase | H2O, water + alpha,alpha'-Trehalose 6-phosphate + 0.447201 prot_standard -> Orthophosphate + 2 H+, proton + alpha,alpha-Trehalose | chloroplast | 3.1.3.12 | - | -
G1P adenylyltransferase | Adenosine 5-triphosphate + H+, proton + Glucose 1-phosphate + 0.208945 prot_G00073 + 0.268301 prot_P55230 -> Diphosphate, Pyrophosphate + ADP-Glucose | chloroplast | 2.7.7.27 | At1g27680 and ATN13_1G14570 | -
UDPG pyrophosphorylase (reversible) | Diphosphate, Pyrophosphate + UDP-Glucose + 0.0365105 prot_G00713 -> Uridine triphosphate + H+, proton + Glucose 1-phosphate | chloroplast | 2.7.7.9 | ATN13_3G51560 | -
UDPG pyrophosphorylase | Uridine triphosphate + H+, proton + Glucose 1-phosphate + 0.0365105 prot_G00713 -> Diphosphate, Pyrophosphate + UDP-Glucose | chloroplast | 2.7.7.9 | ATN13_3G51560 | -
UDP-glucose:glycogen 4-alpha-D-glucosyltransferase | UDP-Glucose + 1.20881 prot_G00208 + Starch, X+1 glucose units -> Uridine diphosphate + H+, proton + Starch, X+2 glucose units | chloroplast | 2.4.1.242 | ATN13_1G39490 | -
UDP-glucose:D-fructose 2-alpha-D-glucosyltransferase (reversible) | Uridine diphosphate + H+, proton + Sucrose + 0.647426 prot_Q00917 -> UDP-Glucose + D-Fructose | chloroplast | 2.4.1.13 | At5g49190 | -
UDP-glucose:glycogen 4-alpha-D-glucosyltransferase | UDP-Glucose + 1.20881 prot_G00208 + Starch, X+2 glucose units -> Uridine diphosphate + H+, proton + Starch, X+3 glucose units | chloroplast | 2.4.1.242 | ATN13_1G39490 | -
G1P adenylyltransferase | Adenosine 5-triphosphate + H+, proton + Glucose 1-phosphate + 0.220467 prot_G01397 + 0.268301 prot_P55230 -> Diphosphate, Pyrophosphate + ADP-Glucose | chloroplast | 2.7.7.27 | At1g27680 and ATN13_5G47650 | -
ADP-glucose glucose-1-phosphohydrolase | H2O, water + ADP-Glucose + 1.50063 prot_Q9SZ63 -> Adenosine 5-monophosphate + 2 H+, proton + Glucose 1-phosphate | chloroplast | 3.6.1.21 | At4g11980 | -
G1P adenylyltransferase | Adenosine 5-triphosphate + H+, proton + Glucose 1-phosphate + 0.208945 prot_G00073 + 0.227572 prot_G00443 -> Diphosphate, Pyrophosphate + ADP-Glucose | chloroplast | 2.7.7.27 | ATN13_1G14570 and ATN13_2G21480 | -
starch synthase | H2O, water + ADP-Glucose + 0.0611186 prot_G00668 -> Adenosine 5-diphosphate + H+, proton + Starch, X+1 glucose units | chloroplast | 2.4.1.21 | ATN13_3G10200 | -
G1P adenylyltransferase | Adenosine 5-triphosphate + H+, proton + Glucose 1-phosphate + 0.208945 prot_G00073 + 0.225373 prot_G01444 -> Diphosphate, Pyrophosphate + ADP-Glucose | chloroplast | 2.7.7.27 | ATN13_1G14570 and ATN13_5G26950 | -
starch synthase | H2O, water + ADP-Glucose + 0.08252 prot_G00957 -> Adenosine 5-diphosphate + H+, proton + Starch, X+1 glucose units | chloroplast | 2.4.1.21 | ATN13_4G25470 | -
G1P adenylyltransferase | Adenosine 5-triphosphate + H+, proton + Glucose 1-phosphate + 0.227572 prot_G00443 + 0.220467 prot_G01397 -> Diphosphate, Pyrophosphate + ADP-Glucose | chloroplast | 2.7.7.27 | ATN13_2G21480 and ATN13_5G47650 | -
starch synthase | H2O, water + ADP-Glucose + 0.0503061 prot_G01398 -> Adenosine 5-diphosphate + H+, proton + Starch, X+1 glucose units | chloroplast | 2.4.1.21 | ATN13_5G31170 | -
G1P adenylyltransferase | Adenosine 5-triphosphate + H+, proton + Glucose 1-phosphate + 0.220467 prot_G01397 + 0.225373 prot_G01444 -> Diphosphate, Pyrophosphate + ADP-Glucose | chloroplast | 2.7.7.27 | ATN13_5G26950 and ATN13_5G47650 | -
starch synthase | ADP-Glucose + 0.0611186 prot_G00668 + Starch, X+1 glucose units -> Adenosine 5-diphosphate + H+, proton + Starch, X+2 glucose units | chloroplast | 2.4.1.21 | ATN13_3G10200 | -
ATP:D-fructose 6-phosphotransferase | Adenosine 5-triphosphate + H+, proton + D-Fructose + 0.00129479 prot_Q9C524 -> Adenosine 5-diphosphate + D-Fructose 6-phosphate | chloroplast | 2.7.1.1, 2.7.1.4 | At1g66430 | -
UDP-glucose:D-fructose-6-phosphate 2-alpha-D-glucosyltransferase | UDP-Glucose + D-Fructose 6-phosphate + 0.447201 prot_standard -> Uridine diphosphate + H+, proton + Sucrose 6'-phosphate | chloroplast | 2.4.1.14 | - | -
alpha-D-glucose 1,6-phosphomutase | 2 H+, proton + Glucose 1-phosphate + 0.11664 prot_G01366 -> D-Glucose 6-phosphate | chloroplast | 5.4.2.2 | ATN13_5G50950 | -
D-glucose-6-phosphate aldose-ketose-isomerase | D-Glucose 6-phosphate + 0.00562206 prot_G01160 -> D-Fructose 6-phosphate | chloroplast | 5.3.1.9 | ATN13_4G31630 | -
D-glucose-6-phosphate aldose-ketose-isomerase (reversible) | D-Fructose 6-phosphate + 0.0239154 prot_G01160 -> D-Glucose 6-phosphate | chloroplast | 5.3.1.9 | ATN13_4G31630 | -
alpha-D-glucose 1,6-phosphomutase (reversible) | D-Glucose 6-phosphate + 0.0395638 prot_G01366 -> 2 H+, proton + Glucose 1-phosphate | chloroplast | 5.4.2.2 | ATN13_5G50950 | -
Phosphoglucomutase (reversible) | Glucose 1-phosphate + 0.11664 prot_G01366 -> beta-D-glucose 6-phosphate | chloroplast | 5.4.2.2 | ATN13_5G50950 | -
Phosphoglucomutase | beta-D-glucose 6-phosphate + 0.0395638 prot_G01366 -> Glucose 1-phosphate | chloroplast | 5.4.2.2 | ATN13_5G50950 | -
1,4-alpha-D-Glucan:orthophosphate alpha-D-glucosyltransferase (reversible) | Glucose 1-phosphate + 0.177693 prot_G00081 + Starch, X+2 glucose units -> Orthophosphate + Starch, X+3 glucose units | chloroplast | 3.2.1.1, 2.4.1.1 | ATN13_1G62640 | -
disproportionating enzyme | 0.0258582 prot_G01351 + 2 Starch, X+3 glucose units -> Glucose + Starch, X+5 glucose units | chloroplast | 2.4.1.25 | ATN13_5G63700 | -
amylase | H2O, water + 0.0181858 prot_G00081 + 0.0144462 prot_Q8L762 + Starch, X+5 glucose units -> Maltose + Starch, X+3 glucose units | chloroplast | 3.2.1.1, 3.2.1.2 | At2g32290 and ATN13_1G62640 | -
disproportionating enzyme | Maltose + 11.5368 prot_G01351 + Starch, X+1 glucose units -> Glucose + Starch, X+2 glucose units | chloroplast | 2.4.1.25 | ATN13_5G63700 | -
disproportionating enzyme | Maltose + 11.5368 prot_G01351 + Starch, X+2 glucose units -> Glucose + Starch, X+3 glucose units | chloroplast | 2.4.1.25 | ATN13_5G63700 | -
1,4-alpha-D-Glucan:orthophosphate alpha-D-glucosyltransferase | Orthophosphate + 0.272893 prot_G00081 + Starch, X+3 glucose units -> Glucose 1-phosphate + Starch, X+2 glucose units | chloroplast | 3.2.1.1, 2.4.1.1 | ATN13_1G62640 | -
(starch) phosphorylase | Orthophosphate + 0.272893 prot_G00081 + 0.309883 prot_Q9SD76 + Starch, X+2 glucose units -> Glucose 1-phosphate + Starch, X+1 glucose units | chloroplast | 3.2.1.1, 2.4.1.1 | At3g46970 and ATN13_1G62640 | -
starch synthase | ADP-Glucose + 0.08252 prot_G00957 + Starch, X+1 glucose units -> Adenosine 5-diphosphate + H+, proton + Starch, X+2 glucose units | chloroplast | 2.4.1.21 | ATN13_4G25470 | -
starch synthase | ADP-Glucose + 0.0611186 prot_G00668 + Starch, X+2 glucose units -> Adenosine 5-diphosphate + H+, proton + Starch, X+3 glucose units | chloroplast | 2.4.1.21 | ATN13_3G10200 | -
amylase | H2O, water + 0.0181858 prot_G00081 + 0.0144462 prot_Q8L762 + Starch, X+3 glucose units -> Maltose + Starch, X+1 glucose units | chloroplast | 3.2.1.1, 3.2.1.2 | At2g32290 and ATN13_1G62640 | -
starch synthase | ADP-Glucose + 0.0503061 prot_G01398 + Starch, X+1 glucose units -> Adenosine 5-diphosphate + H+, proton + Starch, X+2 glucose units | chloroplast | 2.4.1.21 | ATN13_5G31170 | -
starch synthase | ADP-Glucose + 0.08252 prot_G00957 + Starch, X+2 glucose units -> Adenosine 5-diphosphate + H+, proton + Starch, X+3 glucose units | chloroplast | 2.4.1.21 | ATN13_4G25470 | -
amylase | H2O, water + 0.0181858 prot_G00081 + 0.0121664 prot_P25853 + Starch, X+3 glucose units -> Maltose + Starch, X+1 glucose units | chloroplast | 3.2.1.1, 3.2.1.2 | At4g15210 and ATN13_1G62640 | -
amylase | H2O, water + 0.0181858 prot_G00081 + 0.0133145 prot_O23553 + Starch, X+3 glucose units -> Maltose + Starch, X+1 glucose units | chloroplast | 3.2.1.1, 3.2.1.2 | At4g17090 and ATN13_1G62640 | -
amylase | H2O, water + 0.0181858 prot_G00081 + 0.0126478 prot_Q8VYW2 + Starch, X+3 glucose units -> Maltose + Starch, X+1 glucose units | chloroplast | 3.2.1.1, 3.2.1.2 | At5g18670 and ATN13_1G62640 | -
amylase | H2O, water + 0.0181858 prot_G00081 + 0.0115801 prot_G00746 + Starch, X+3 glucose units -> Maltose + Starch, X+1 glucose units | chloroplast | 3.2.1.1, 3.2.1.2 | ATN13_1G62640 and ATN13_3G33180 | -
amylase | H2O, water + 0.0181858 prot_G00081 + 0.0112177 prot_G01199 + Starch, X+3 glucose units -> Maltose + Starch, X+1 glucose units | chloroplast | 3.2.1.1, 3.2.1.2 | ATN13_1G62640 and ATN13_4G10570 | -
starch synthase | ADP-Glucose + 0.0503061 prot_G01398 + Starch, X+2 glucose units -> Adenosine 5-diphosphate + H+, proton + Starch, X+3 glucose units | chloroplast | 2.4.1.21 | ATN13_5G31170 | -
amylase | H2O, water + 0.0181858 prot_G00081 + 0.0121664 prot_P25853 + Starch, X+5 glucose units -> Maltose + Starch, X+3 glucose units | chloroplast | 3.2.1.1, 3.2.1.2 | At4g15210 and ATN13_1G62640 | -
amylase | H2O, water + 0.0181858 prot_G00081 + 0.0133145 prot_O23553 + Starch, X+5 glucose units -> Maltose + Starch, X+3 glucose units | chloroplast | 3.2.1.1, 3.2.1.2 | At4g17090 and ATN13_1G62640 | -
amylase | H2O, water + 0.0181858 prot_G00081 + 0.0126478 prot_Q8VYW2 + Starch, X+5 glucose units -> Maltose + Starch, X+3 glucose units | chloroplast | 3.2.1.1, 3.2.1.2 | At5g18670 and ATN13_1G62640 | -
amylase | H2O, water + 0.0181858 prot_G00081 + 0.0115801 prot_G00746 + Starch, X+5 glucose units -> Maltose + Starch, X+3 glucose units | chloroplast | 3.2.1.1, 3.2.1.2 | ATN13_1G62640 and ATN13_3G33180 | -
amylase | H2O, water + 0.0181858 prot_G00081 + 0.0112177 prot_G01199 + Starch, X+5 glucose units -> Maltose + Starch, X+3 glucose units | chloroplast | 3.2.1.1, 3.2.1.2 | ATN13_1G62640 and ATN13_4G10570 | -
sucrose-6F-phosphate phosphohydrolase | H2O, water + Sucrose 6'-phosphate + 0.447201 prot_standard -> Orthophosphate + 2 H+, proton + Sucrose | chloroplast | 3.1.3.24 | - | -
sucrose glucohydrolase | H2O, water + Sucrose + 0.447201 prot_standard -> Glucose + D-Fructose | chloroplast | 3.2.1.10, 3.2.1.20, 3.2.1.26, 3.2.1.48 | - | -
UDP-glucose:D-fructose 2-alpha-D-glucosyltransferase | UDP-Glucose + D-Fructose + 0.647426 prot_Q00917 -> Uridine diphosphate + H+, proton + Sucrose | chloroplast | 2.4.1.13 | At5g49190 | -

Genes: At1g27680, ATN13_1G14570, ATN13_5G47650, ATN13_2G21480, ATN13_5G26950, ATN13_5G63700, ATN13_5G50950, ATN13_1G39490, At1g66430, ATN13_4G31630, At5g49190, At4g11980, ATN13_1G62640, At3g46970, ATN13_3G10200, ATN13_4G25470, ATN13_5G31170, ATN13_3G51560, At2g32290, At4g15210, At4g17090, At5g18670, ATN13_3G33180, ATN13_4G10570